One subsystem of Path2Models BMID000000140891, a genome-scale metabolic model of Akkermansia muciniphila (strain ATCC BAA-835): 3 reactions and 5 genes.
The model assigns no subsystems; reactions are grouped by the KEGG pathway of their KEGG reaction, so a group may be only a fragment of its pathway. Arrows are two-way because the pipeline did not curate directions.

- ATP + oleate + holo-[acyl-carrier protein] ⇌ diphosphate(3-) + AMP + acyl-[acyl-carrier protein] in the intracellular. Long-chain-fatty-acid:[acyl-carrier-protein] ligase (AMP-forming) (EC 6.2.1.20), encoded by Amuc_1720.
- H(+) + NADH(2-) + aldehyde ⇌ NAD(+) + a primary alcohol in the intracellular. primary_alcohol:NAD+ oxidoreductase (EC 1.1.1.1, 1.1.1.71), encoded by Amuc_1911 or MetaCyc_GHZ7_1225_MONOMER or MetaCyc_GHZ7_2177_MONOMER.
- H2O + aldehyde + NAD(+) ⇌ 2 H(+) + NADH(2-) + fatty acid anion in the intracellular. Aldehyde:NAD+ oxidoreductase (EC 1.2.1.3, 1.2.1.5), encoded by MetaCyc_GHZ7_2126_MONOMER.

Subsystem: Fatty acid degradation